BA (cumbof/muODE): D-xylose degradation I
Organism: an organism or community that the file does not name
7 reactions and 2 genes.

- D-Glucose <=> D-Fructose in the cytosol. D-glucose aldose-ketose-isomerase (EC 5.3.1.5), encoded by AP009256_1_432.
- beta-D-Glucose <=> D-Fructose in the cytosol. D-glucose aldose-ketose-isomerase (EC 5.3.1.5), encoded by AP009256_1_432.
- ALPHA-D-GLUCOSE <=> D-Fructose in the cytosol. alpha-D-Glucose aldose-ketose-isomerase (EC 5.3.1.5), encoded by AP009256_1_432.
- Xylose <=> D-Lyxulose in the cytosol. D-xylose aldose-ketose-isomerase (EC 5.3.1.5), encoded by AP009256_1_432.
- ATP + D-Lyxulose => H+ + ADP + D-Xylulose5-phosphate in the cytosol. ATP:D-xylulose 5-phosphotransferase (EC 2.7.1.17), encoded by AP009256_1_442.
- alpha-D-Xylose <=> D-Lyxulose in the cytosol. D-xylose aldose-ketose-isomerase (EC 5.3.1.5), encoded by AP009256_1_432.
- beta-D-Xylose <=> D-Lyxulose in the cytosol. D-xylose aldose-ketose-isomerase (EC 5.3.1.5), encoded by AP009256_1_432.